AGORA2 Staphylococcus aureus subsp aureus 21269: Unassigned
Organism: Staphylococcus aureus subsp aureus 21269
5 reactions and 3 genes.

1. Propanoate:CoA ligase (AMP-forming) irreversible (r0318i)
   ATP + proton + Propionate => Propinol adenylate + Diphosphate  (cytosol)
   Genes: SA21269_RS05375

2. Propinol Adenylate:Coa Ligase (AMP-Forming) Ec:6.2.1.17 Ec:6.2.1.1 (r0220)
   Propinol adenylate + Coenzyme A <=> AMP + proton + Propanoyl-CoA  (cytosol)
   Genes: SA21269_RS05375

3. ATP:(R)-Glycerate 3-Phosphotransferase Ec:2.7.1.31 (r0339)
   ATP + D-glycerate => 3-Phospho-D-glycerate + ADP + proton  (cytosol)
   Genes: SA21269_RS13530

4. Isocitrate:NADP+ Oxidoreductase (Decarboxylating) Ec:1.1.1.42 (r0422)
   Isocitrate + Nicotinamide adenine dinucleotide phosphate <=> oxalatosuccinate(3-) + proton + Nicotinamide adenine dinucleotide phosphate - reduced  (cytosol)
   Genes: SA21269_RS05165

5. Oxalosuccinate:NADP+ Oxidoreductase (Decarboxylating) Ec:1.1.1.42 (r0082)
   oxalatosuccinate(3-) + proton => 2-Oxoglutarate + Carbon dioxide  (cytosol)
   Genes: SA21269_RS05165